Bacterial secretion system - Streptomyces sp. SirexAA-E
KEGG pathway ssx03070
Organism: Streptomyces sp. SirexAA-E (Prokaryotes > Bacteria > Actinomycetota > Streptomyces)
Derived from the reference map by orthology, which does not show that the pathway is active here.
Only part of this genome's gene assignments is listed here.
Class: Environmental Information Processing > Membrane transport

Gram-negative bacteria secrete a wide range of proteins whose functions include biogenesis of organelles, such as pilli and flagella, nutrient acquisition, virulence, and efflux of drugs and other toxins. Six distinct secretion systems have been shown to mediate protein export through the inner and outer membranes of Gram-negative bacteria. These pathways are highly conserved throughout the Gram-negative bacterial species. In Gram-positive bacteria, secreted proteins are commonly translocated across the single membrane by the Sec pathway or the two-arginine (Tat) pathway.

## Genes
* SACTE_2472: preprotein translocase, SecA subunit [K03070; EC 7.4.2.8]
* SACTE_4807: signal recognition particle protein [K03106; EC 3.6.5.4]
* SACTE_0920: preprotein translocase, YajC subunit [K03210]
* SACTE_2324: membrane protein insertase, YidC/Oxa1 family [K03217]
* SACTE_5723: protein-export membrane protein SecD [K12257]
